# De Novo Triacylglycerol Biosynthesis TG(19:0/a-25:0/17:0) (SMP0033482, PW034384)

Organism: Homo sapiens
Category: Metabolite Pathway / Metabolic

## Summary
A triglyceride (TG, triacylglycerol, TAG, or triacylglyceride) is an ester derived from glycerol and three fatty acids. Triglycerides are the main constituents of body fat in humans and other animals, as well as vegetable fat. They are also present in the blood to enable the bidirectional transference of adipose fat and blood glucose from the liver, and are a major component of human skin oils. (Wikipedia) De novo biosynthesis of triglycerides is also known as the phosphatidic acid pathway, and it is mainly associated with the liver and adipose tissue. All membrane-localized enzymes are coloured dark green in the image. First, dihydroxyacetone phosphate (or glycerone phosphate) from glycolysis is used by the cytosolic enzyme glycerol-3-phosphate dehydrogenase [NAD(+)] to synthesize sn-glycerol 3-phosphate. Second, the mitochondrial outer membrane enzyme glycerol-3-phosphate acyltransferase esterifies an acyl-group to the sn-1 position of sn-glycerol 3-phosphate to form 1-acyl-sn-glycerol 3-phosphate (lysophosphatidic acid or LPA). The next three steps are localized to the endoplasmic reticulum membrane. The enzyme 1-acyl-sn-glycerol-3-phosphate acyltransferase converts LPA into phosphatidic acid (1,2-diacyl-sn-glycerol 3-phosphate) by esterifying an acyl-group to the sn-2 position of the glycerol backbone. Next, magnesium-dependent phosphatidate phosphatase catalyzes the conversion of phosphatidic acid into diacylglycerol. Last, the enzyme diacylglycerol O-acyltransferase synthesizes triacylglycerol from diacylglycerol and a fatty acyl-CoA.

## Reactions
1. NADH + Dihydroxyacetone phosphate + Hydrogen Ion => NAD + Glycerol 3-phosphate; catalyst: Glycerol-3-phosphate dehydrogenase [NAD(+)], cytoplasmic (GPD1)
2. Nonadecanoyl-CoA + Glycerol 3-phosphate => Coenzyme A + LPA(19:0/0:0); catalyst: Glycerol-3-phosphate acyltransferase 1, mitochondrial (GPAM)
3. Anteisopentacosanoyl-CoA + LPA(19:0/0:0) => Coenzyme A + PA(19:0/a-25:0); catalyst: 1-acyl-sn-glycerol-3-phosphate acyltransferase alpha (AGPAT1)
4. Water + PA(19:0/a-25:0) => DG(19:0/a-25:0/0:0) + Phosphate; catalyst: Phosphatidate phosphatase LPIN1 (LPIN1)
5. DG(19:0/a-25:0/0:0) + Heptadecanoyl-CoA => Coenzyme A + TG(19:0/a-25:0/17:0); catalyst: Diacylglycerol O-acyltransferase 1 (DGAT1)

## Linked pathways
Glycolysis via Dihydroxyacetone phosphate

## Proteins
Glycerol-3-phosphate acyltransferase 1, mitochondrial (GPAM, Q9HCL2); Glycerol-3-phosphate dehydrogenase [NAD(+)], cytoplasmic (GPD1, P21695); 1-acyl-sn-glycerol-3-phosphate acyltransferase alpha (AGPAT1, Q99943); Diacylglycerol O-acyltransferase 1 (DGAT1, O75907); Phosphatidate phosphatase LPIN1 (LPIN1, Q14693)

## Metabolites
Anteisopentacosanoyl-CoA; Coenzyme A; DG(19:0/a-25:0/0:0); Dihydroxyacetone phosphate; Glycerol 3-phosphate; Heptadecanoyl-CoA; Hydrogen Ion; LPA(19:0/0:0); NAD; NADH; Nonadecanoyl-CoA; PA(19:0/a-25:0); Phosphate; TG(19:0/a-25:0/17:0); Water

## References
PMID 18238778, PMID 21873652, PMID 16214399, PMID 8944226, PMID 24549054, PMID 7772607, PMID 14702039, PMID 17974005